One subsystem of 357544.13 (emmamglass/PATHGENN), a genome-scale metabolic model of Helicobacter pylori HPAG1: 17 reactions and 14 genes.
The model file names no subsystems; reactions are grouped by the subsystem or pathway that their identifiers have in BiGG, VMH, KEGG or MetaCyc, so a group may be only a fragment of its pathway.
The model names genes by KEGG entries, such as hpa:HPAG1_0331. These are probably homologs, not this organism's own genes.

- UDP-2-acetamido-4-amino-2,4,6-trideoxy-beta-L-altrose + Acetyl-CoA -> UDP-2,4-bis(acetamido)-2,4,6-trideoxy-beta-L-altropyranose + CoA + H+ in the cytosol. acetyl-CoA:UDP-4-amino-4,6-dideoxy-N-acetyl-beta-L-altrosamine 4-N-acetyltransferase (EC 2.3.1.-, 2.3.1.202), encoded by hpa:HPAG1_0331 or chv:CHELV3228_1545.
- UDP-2,4-bis(acetamido)-2,4,6-trideoxy-beta-L-altropyranose + H2O <-> 2,4-Bis(acetamido)-2,4,6-trideoxy-beta-L-altropyranose + UDP in the cytosol. UDP-2,4-bis(acetamido)-2,4,6-trideoxy-beta-L-altropyranose hydrolase (EC 3.6.1.57), encoded by hpa:HPAG1_0330.
- 2,4-Bis(acetamido)-2,4,6-trideoxy-beta-L-altropyranose + H2O + Phosphoenolpyruvate -> 5,7-Bis(acetylamino)-3,5,7,9-tetradeoxy-L-glycero-alpha-L-manno-2-nonulopyranosonic acid + Phosphate in the cytosol. phosphoenolpyruvate:2,4-bis(acetylamino)-2,4,6-trideoxy-beta-L-altropyranose transferase (phosphate-hydrolysing, 2,7-acetylamino-transfering, 2-carboxy-2-oxoethyl-forming) (EC 2.5.1.97), encoded by hpa:HPAG1_0175.
- CTP + 5,7-Bis(acetylamino)-3,5,7,9-tetradeoxy-L-glycero-alpha-L-manno-2-nonulopyranosonic acid -> CMP-5,7-diacetamido-3,5,7,9-tetradeoxy-L-glycero-alpha-L-manno-non-2-ulopyranosonate + PPi + H+ in the cytosol. CTP:pseudaminate cytidylyltransferase (EC 2.7.7.81), encoded by hpa:HPAG1_0329.
- UDP-MurNAc + NADP <-> NADPH + H+ + UDP-N-acetylglucosamine enolpyruvate in the cytosol. UDP-N-acetylmuramate:NADP+ oxidoreductase (EC 1.1.1.158, 1.3.1.98), encoded by hpa:HPAG1_1344.
- UDP-MurNAc + NAD <-> NADH + H+ + UDP-N-acetylglucosamine enolpyruvate in the cytosol. UDP-N-acetylmuramate:NADP+ oxidoreductase (EC 1.1.1.158, 1.3.1.98), encoded by hpa:HPAG1_1344.
- UDP-2-acetamido-4-amino-2,4,6-trideoxy-beta-L-altrose + 2-Oxoglutarate <-> UDP-2-acetamido-2,6-dideoxy-beta-L-arabino-4-hexulose + L-Glutamate in the cytosol. Udp-4-Amino-4,6-Dideoxy-N-Acetyl-Beta-L-Altrosamine:2-Oxoglutarate Aminotransferase (EC 2.6.1.92), encoded by hpa:HPAG1_1028.
- Chitobiose + H2O <-> 2 N-Acetyl-beta-D-glucosamine in the cytosol. chitobiose N-acetylglucosaminohydrolase (EC 3.2.1.52), encoded by gdj:Gdia_1396.
- CDP-4-dehydro-3,6-dideoxy-D-glucose + H2O + NAD <-> CDP-4-dehydro-6-deoxy-D-glucose + NADH + H+ in the cytosol. CDP-4-dehydro-3,6-dideoxy-D-glucose:NAD+ 3-oxydoreductase (EC 1.17.1.1), encoded by app:CAP2UW1_1324.
- H2O + NADP + CDP-4-dehydro-3,6-dideoxy-D-glucose <-> NADPH + H+ + CDP-4-dehydro-6-deoxy-D-glucose in the cytosol. CDP-4-dehydro-3,6-dideoxy-D-glucose:NADP+ 3-oxydoreductase (EC 1.17.1.1), encoded by app:CAP2UW1_1324.
- 5-acetamido-3,5-dideoxy-D-glycero-beta-D-galacto-non-2-ulopyranosonate + CTP -> CMP-N-acetylneuraminate + PPi + H+ in the cytosol. CTP:N-acetylneuraminate cytidylyltransferase (EC 2.7.7.43), encoded by cji:CJSA_1085.
- NeuNGc + CTP -> CMP-NeuNGc + PPi + H+ in the cytosol. Ctp:N-Glycoloylneuraminate Cytidylyltransferase (EC 2.7.7.43), encoded by cji:CJSA_1085.
- D-Glucosamine phosphate <-> D-Glucosamine1-phosphate in the cytosol. Phosphoglucosamine Mutase (EC 5.4.2.10), encoded by hpa:HPAG1_0076.
- D-Glucosamine1-phosphate + Acetyl-CoA -> CoA + H+ + N-Acetyl-D-glucosamine1-phosphate in the cytosol. Glucosamine-1-Phosphate N-Acetyltransferase (EC 2.3.1.157), encoded by hpa:HPAG1_0667.
- N-Acetyl-D-glucosamine1-phosphate + UTP <-> PPi + UDP-N-acetylglucosamine in the cytosol. Udp-N-Acetylglucosamine Diphosphorylase (EC 2.7.7.23), encoded by hpa:HPAG1_0667.
- UDP-N-acetylglucosamine + Phosphoenolpyruvate -> UDP-N-acetylglucosamine enolpyruvate + Phosphate in the cytosol. Phosphoenolpyruvate:Udp-N-Acetyl-D-Glucosamine 1-Carboxyvinyl-Transferase (EC 2.5.1.7), encoded by hpa:HPAG1_0633.
- UDP-N-acetylglucosamine -> UDP-2-acetamido-2,6-dideoxy-beta-L-arabino-4-hexulose + H2O in the cytosol. Udp-N-Acetylglucosamine Hydro-Lyase (Inverting; Udp-2-Acetamido-2,6-Dideoxy-Beta-L-Arabino-Hexos-4-Ulose-Forming) (EC 4.2.1.115), encoded by hpa:HPAG1_0825.

Genes: hpa:HPAG1_0633, hpa:HPAG1_0331, chv:CHELV3228_1545, hpa:HPAG1_0175, hpa:HPAG1_0329, hpa:HPAG1_1344, hpa:HPAG1_1028, gdj:Gdia_1396, hpa:HPAG1_0667, app:CAP2UW1_1324, cji:CJSA_1085, hpa:HPAG1_0825, hpa:HPAG1_0330, hpa:HPAG1_0076

Subsystem: Amino sugar and nucleotide sugar metabolism